One subsystem of 568814.3 (emmamglass/PATHGENN), a genome-scale metabolic model of Streptococcus suis BM407: 17 reactions and 9 genes.
The model file names no subsystems; reactions are grouped by the subsystem or pathway that their identifiers have in BiGG, VMH, KEGG or MetaCyc, so a group may be only a fragment of its pathway.
The model names genes by KEGG entries, such as ssb:SSUBM407_0308. These are probably homologs, not this organism's own genes.

1. Valine--Pyruvate Aminotransferase, EC 2.6.1.66
   Pyruvate + L-Valine ⇌ L-Alanine + 3-Methyl-2-oxobutanoate  (cytosol)
   Genes: ssb:SSUBM407_0308

2. 2-Isopropylmalate Synthase, EC 2.3.3.13, 4.1.3.12
   H2O + Acetyl-CoA + 3-Methyl-2-oxobutanoate → CoA + H+ + 2-Isopropylmalate  (cytosol)
   Genes: ssb:SSUBM407_1811

3. Isopropylmalate Isomerase, EC 4.2.1.33
   2-Isopropylmalate ⇌ 2-Isopropylmaleate + H2O  (cytosol)
   Genes: ssu:SSU05_1947 or ssb:SSUBM407_1808

4. Isopropylmalate Isomerase, EC 4.2.1.33
   3-Isopropylmalate ⇌ H2O + 2-Isopropylmaleate  (cytosol)
   Genes: ssu:SSU05_1947 or ssb:SSUBM407_1808

5. (S)-2-acetolactate pyruvate-lyase (carboxylating), EC 2.2.1.6, 4.1.3.18
   2 Pyruvate + H+ → CO2 + (2S)-2-hydroxy-2-methyl-3-oxobutanoate  (cytosol)
   Genes: ssb:SSUBM407_1754 or ssb:SSUBM407_1753

6. (R)-2,3-Dihydroxy-3-methylbutanoate:NADP+ oxidoreductase (isomerizing), EC 1.1.1.86
   NADPH + H+ + (2S)-2-hydroxy-2-methyl-3-oxobutanoate ⇌ (2R)-2,3-dihydroxy-3-methylbutanoate + NADP  (cytosol)
   Genes: ssb:SSUBM407_1752

7. (R)-2,3-Dihydroxy-3-methylbutanoate hydro-lyase, EC 4.2.1.9
   (2R)-2,3-dihydroxy-3-methylbutanoate → H2O + 3-Methyl-2-oxobutanoate  (cytosol)
   Genes: ssb:SSUBM407_1758

8. (S)-2-Acetolactate methylmutase, EC 1.1.1.86, 5.4.99.3
   (2S)-2-hydroxy-2-methyl-3-oxobutanoate ⇌ 2-Oxo-3-hydroxyisovalerate  (cytosol)
   Genes: ssb:SSUBM407_1752

9. (R)-2,3-Dihydroxy-3-methylbutanoate:NADP+ oxidoreductase, EC 1.1.1.86
   NADP + 2,3-Dihydroxy-isovalerate ⇌ NADPH + H+ + 2-Oxo-3-hydroxyisovalerate  (cytosol)
   Genes: ssb:SSUBM407_1752

10. (2R,3S)-3-isopropylmalate:NAD+ oxidoreductase, EC 1.1.1.85
   3-Isopropylmalate + NAD ⇌ 2-isopropyl-3-oxosuccinate + NADH + H+  (cytosol)
   Genes: ssb:SSUBM407_1810

11. (R)-2-Methylmalate Hydro-Lyase, EC 4.2.1.35
   D-Citramalate ⇌ H2O + Citraconate  (cytosol)
   Genes: ssu:SSU05_1947 or ssb:SSUBM407_1808

12. 2-methylmaleate hydratase
   Citraconate + H2O ⇌ D-erythro-3-Methylmalate  (cytosol)
   Genes: ssu:SSU05_1947 or ssb:SSUBM407_1808

13. (2R,3S)-3-methylmalate:NAD+ oxidoreductase, EC 1.1.1.85
   D-erythro-3-Methylmalate + NAD → NADH + CO2 + 2-Oxobutyrate  (cytosol)
   Genes: ssb:SSUBM407_1810

14. Acetolactate Synthase, EC 2.2.1.6
   Pyruvate + H+ + 2-Oxobutyrate ⇌ CO2 + 2-Aceto-2-hydroxybutanoate  (cytosol)
   Genes: ssb:SSUBM407_1754 or ssb:SSUBM407_1753

15. (S)-2-Aceto-2-hydroxybutanoate:NADP+ oxidoreductase (isomerizing), EC 1.1.1.86, 5.4.99.3
   2-Aceto-2-hydroxybutanoate ⇌ (R)-3-Hydroxy-3-methyl-2-oxopentanoate  (cytosol)
   Genes: ssb:SSUBM407_1752

16. (R)-2,3-Dihydroxy-3-methylpentanoate:NADP+ oxidoreductase, EC 1.1.1.86
   2,3-Dihydroxy-3-methylvalerate + NADP ⇌ NADPH + H+ + (R)-3-Hydroxy-3-methyl-2-oxopentanoate  (cytosol)
   Genes: ssb:SSUBM407_1752

17. Dihydroxy-Acid Dehydratase, EC 4.2.1.9
   2,3-Dihydroxy-3-methylvalerate → H2O + 3MOP  (cytosol)
   Genes: ssb:SSUBM407_1758

Genes: ssb:SSUBM407_0308, ssb:SSUBM407_1754, ssb:SSUBM407_1753, ssb:SSUBM407_1810, ssu:SSU05_1947, ssb:SSUBM407_1808, ssb:SSUBM407_1752, ssb:SSUBM407_1758, ssb:SSUBM407_1811

Subsystem: Valine, leucine and isoleucine biosynthesis